One subsystem of EMBL GEMs Clostridioides difficile 630, a genome-scale metabolic model of Clostridioides difficile 630: 82 reactions and 80 genes.
The model file names no subsystems; reactions are grouped by the subsystem or pathway that their identifiers have in BiGG, VMH, KEGG or MetaCyc, so a group may be only a fragment of its pathway.

- D-Ribulose 5-phosphate <=> D-Arabinose 5-phosphate in the cytosol. Arabinose-5-phosphate isomerase (EC 5.3.1.13), encoded by YP_001089543.1.
- Arbutin 6-phosphate + H2O => D-Glucose 6-phosphate + Hydroquinone in the cytosol. Arbutin 6-phosphate glucohydrolase (EC 3.2.1.86), encoded by YP_001089395.1 or YP_001089651.1.
- D-Glucose 1-phosphate <=> D-Glucose 6-phosphate in the cytosol. Phosphoglucomutase (EC 5.4.2.5), encoded by YP_001089370.1 or YP_001089688.1.
- Acetoacetate + Acetyl-CoA => Acetoacetyl-CoA + Acetate in the cytosol. Acetyl-CoA:acetoacetyl-CoA transferase (EC 2.8.3.8), encoded by YP_001089188.1 and YP_001089189.1.
- N-acetylmuramate 6-phosphate + H2O => N-Acetyl-D-glucosamine 6-phosphate + D-Lactate in the cytosol. N-acetylmuramate 6-phosphate hydrolase (EC 4.2.1.126), encoded by YP_001089561.1.
- N-Acetyl-D-glucosamine 6-phosphate + H2O => Acetate + D-Glucosamine 6-phosphate in the cytosol. N-acetylglucosamine-6-phosphate deacetylase (EC 3.5.1.25), encoded by YP_001087491.2.
- D-Glucosamine 6-phosphate + H2O => D-Fructose 6-phosphate + Ammonium in the cytosol. Glucosamine-6-phosphate deaminase (EC 3.5.99.6), encoded by YP_001087492.1 or YP_001089969.2.
- D-Fructose 6-phosphate + H2O => D-Fructose + Phosphate in the cytosol. D-fructose 6-phosphate phosphatase, encoded by YP_001089277.1.
- ATP + D-Fructose => ADP + D-Fructose 6-phosphate + H+ in the cytosol. Hexokinase (D-fructose:ATP) (EC 2.7.1.4), encoded by YP_001088312.1.
- D-Mannitol 1-phosphate + NAD+ <=> D-Fructose 6-phosphate + H+ + NADH in the cytosol. Mannitol-1-phosphate 5-dehydrogenase (EC 1.1.1.17), encoded by YP_001088846.1.
- D-Mannose 6-phosphate <=> D-Fructose 6-phosphate in the cytosol. Mannose-6-phosphate isomerase (EC 5.3.1.8), encoded by YP_001089005.1.
- NAD+ + D-Sorbitol 6-phosphate <=> D-Fructose 6-phosphate + H+ + NADH in the cytosol. Sorbitol-6-phosphate dehydrogenase (EC 1.1.1.140), encoded by YP_001087245.1.
- D-Glucose <=> D-Fructose in the cytosol. Xylose isomerase (EC 5.3.1.5), encoded by YP_001089578.1.
- N-Acetyl-D-mannosamine 6-phosphate <=> N-Acetyl-D-glucosamine 6-phosphate in the cytosol. N-acetylmannosamine 6-phosphate epimerase (EC 5.1.3.9), encoded by YP_001088755.1.
- N-Acetylneuraminate => N-Acetyl-D-mannosamine + Pyruvate in the cytosol. N-Acetylneuraminate lyase (EC 4.1.3.3), encoded by YP_001088754.1.
- N-Acetyl-D-mannosamine + ATP => N-Acetyl-D-mannosamine 6-phosphate + ADP + H+ in the cytosol. N-acetyl-D-mannosamine kinase (EC 2.7.1.60), encoded by YP_001089929.1.
- Methanol + NAD+ <=> Formaldehyde + H+ + NADH in the cytosol. Alcohol dehydrogenase (methanol) (EC 1.1.1.244), encoded by YP_001088853.1.
- D-Glyceraldehyde + H+ + NADH <=> Glycerol + NAD+ in the cytosol. Alcohol dehydrogenase (glycerol) (EC 1.1.1.72), encoded by YP_001089524.1.
- ATP + Glycerol => ADP + Glycerol 3-phosphate + H+ in the cytosol. Glycerol kinase (EC 2.7.1.30), encoded by YP_001087882.1.
- Glycerol 3-phosphate + NADP+ <=> Dihydroxyacetone phosphate + H+ + NADPH in the cytosol. Glycerol-3-phosphate dehydrogenase (NADP) (EC 1.1.1.94), encoded by YP_001089141.1.
- D-Tagatose 1,6-biphosphate <=> Dihydroxyacetone phosphate + Glyceraldehyde 3-phosphate in the cytosol. Tagatose-bisphosphate aldolase (EC 4.1.2.40), no gene assigned.
- Glycerol 3-phosphate + H2O => Glycerol + Phosphate in the cytosol. Glycerol-3-phosphatase (EC 3.1.3.21), encoded by YP_001089277.1.
- NAD+ + Butanol <=> Butanal + H+ + NADH in the cytosol. Alcohol dehydrogenase (butanol) (EC 1.1.1, 1.1.1.-), encoded by YP_001086803.1 or YP_001088853.1 or YP_001089483.1 or YP_001089524.1.
- Allantoate + 2 H+ + 2 H2O => CO2 + 2 Ammonium + (-)-Ureidoglycolate in the cytosol. Allantoate amidohydrolase (EC 3.5.3.9), encoded by YP_001088541.1.
- D-Altronate => 2-Dehydro-3-deoxy-D-gluconate + H2O in the cytosol. Altronate hydrolase (EC 4.2.1.7), encoded by YP_001089520.1.
- 2-Dehydro-3-deoxy-D-gluconate + ATP => 2-Dehydro-3-deoxy-D-gluconate 6-phosphate + ADP + H+ in the cytosol. 2-dehydro-3-deoxygluconokinase (EC 2.7.1.45), encoded by YP_001090164.1.
- D Arabinose <=> D-Ribulose in the cytosol. L-fucose isomerase (EC 5.3.1.3), encoded by YP_001088483.2.
- H2O + 6pgg c => D-Glucose 6-phosphate + D-Glucose in the cytosol. 6-phospho-beta-glucosidase, encoded by YP_001089395.1 or YP_001089651.1.
- Acetyl-CoA + Butyrate (n-C4:0) => Acetate + Butanoyl-CoA in the cytosol. Acetyl-CoA:butyrate-CoA transferase (EC 2.8.3.8), encoded by YP_001089188.1 and YP_001089189.1.
- H2O + Cyclic diguanosine monophosphate => H+ + 5-Phosphoguanylyl(3->5)guanosine in the cytosol. 3,5-cyclic-nucleotide phosphodiesterase, encoded by YP_001086955.1 or YP_001087009.1 or YP_001087234.1 or YP_001087977.1 or YP_001088117.1 or YP_001088800.1 or YP_001089174.1.
- Cytidine + H2O => Cytosine + D-Ribose in the cytosol. Cytidine hydrolase (EC 3.2.2.8), encoded by YP_001088185.1.
- ATP + D-Ribose => ADP + H+ + Alpha-D-Ribose 5-phosphate in the cytosol. Ribokinase (EC 2.7.1.15), encoded by YP_001086768.1.
- Alpha-D-Ribose 1-phosphate <=> Alpha-D-Ribose 5-phosphate in the cytosol. Phosphopentomutase (EC 5.4.2, 5.4.2.2, 5.4.2.7), encoded by YP_001087716.1.
- H2O + Alpha-D-Ribose 5-phosphate => Phosphate + D-Ribose in the cytosol. Ribose 5-phosphate phosphatase, encoded by YP_001089277.1.
- ATP + Deoxyribose => 2-Deoxy-D-ribose 5-phosphate + ADP + H+ in the cytosol. Deoxyribokinase (EC 2.7.1.15), encoded by YP_001086768.1.
- 2-Deoxy-D-ribose 5-phosphate => Acetaldehyde + Glyceraldehyde 3-phosphate in the cytosol. Deoxyribose-phosphate aldolase (EC 4.1.2.4), encoded by YP_001088002.1.
- Acetaldehyde + H2O + NAD+ => Acetate + 2 H+ + NADH in the cytosol. Aldehyde dehydrogenase (acetaldehyde, NAD) (EC 1.2.1.5), encoded by YP_001087055.1 or YP_001088720.1.
- 2-Deoxy-D-ribose 1-phosphate <=> 2-Deoxy-D-ribose 5-phosphate in the cytosol. Phosphopentomutase 2 (deoxyribose) (EC 5.4.2.7), encoded by YP_001087716.1.
- H2O + Sucrose 6-phosphate => D-Fructose + D-Glucose 6-phosphate in the cytosol. Beta-fructofuranosidase (EC 3.2.1.26), encoded by YP_001088311.1 or YP_001089958.1.
- Formyl-CoA + Oxalate <=> Formate + Oxalyl-CoA in the cytosol. Formyl-CoA Transferase (EC 2.8.3.16), encoded by YP_001087276.1.
- ATP + D-Fructose 1-phosphate => ADP + D-Fructose 1,6-bisphosphate + H+ in the cytosol. Fructose-1-phosphate kinase (EC 2.7.1.56), encoded by YP_001088782.1 or YP_001089971.1.
- H2O + Melibiose => D-Galactose + D-Glucose in the cytosol. A-galactosidase (melibiose) (EC 3.2.1.22), encoded by YP_001087360.1 or YP_001089585.1.
- ATP + D-Galactose <=> ADP + Alpha-D-Galactose 1-phosphate + H+ in the cytosol. Galactokinase (EC 2.7.1.6), no gene assigned.
- Alpha-D-Galactose 1-phosphate + UDPglucose <=> D-Glucose 1-phosphate + UDPgalactose in the cytosol. UDPglucose--hexose-1-phosphate uridylyltransferase (EC 2.7.7.12), encoded by YP_001087836.1.
- UDPglucose <=> UDPgalactose in the cytosol. UDPglucose 4-epimerase (EC 5.1.3.2), encoded by YP_001088298.1 or YP_001089225.1 or YP_001089282.1.
- Galactitol 1-phosphate + NAD+ <=> H+ + NADH + D-Tagatose 6-phosphate in the cytosol. Galactitol-1-phosphate dehydrogenase (EC 1.1.1.251, 1.1.1.), no gene assigned.
- ATP + D-Tagatose 6-phosphate => ADP + H+ + D-Tagatose 1,6-biphosphate in the cytosol. Phosphofructokinase (EC 2.7.1.56), encoded by YP_001089624.1 or YP_001089915.1 or YP_001089971.1.
- D-Galacturonate <=> D-Tagaturonate in the cytosol. Glucuronate isomerase (D-galacturonate) (EC 5.3.1.12), no gene assigned.
- D-Altronate + NAD+ <=> H+ + NADH + D-Tagaturonate in the cytosol. Tagaturonate reductase (EC 1.1.1.58), no gene assigned.
- H+ + Hydroxypyruvate + NADH => (R)-Glycerate + NAD+ in the cytosol. Hydroxypyruvate reductase (NADH) (EC 1.1.1.81), encoded by YP_001089826.1.
- 2-Hydroxy-3-oxopropanoate + H+ + NADH <=> (R)-Glycerate + NAD+ in the cytosol. Tartronate semialdehyde reductase (EC 1.1.1.60), encoded by YP_001089326.1.
- Acetyl-CoA + Hexanoate (n-C6:0) => Acetate + Hexanoyl-CoA (n-C6:0CoA) in the cytosol. Acetyl-CoA:hexanoate-CoA transferase (EC 2.8.3.8), encoded by YP_001089188.1 and YP_001089189.1.
- H2O + L-Lactaldehyde + NAD+ => 2 H+ + L-Lactate + NADH in the cytosol. Lactaldehyde dehydrogenase (EC 1.2.1.22), encoded by YP_001088857.1.
- H+ + L-Lactaldehyde + NADH <=> (S)-Propane-1,2-diol + NAD+ in the cytosol. Lacaldehyde reductase (S-propane-1,2-diol forming) (EC 1.1.1.77), encoded by YP_001086743.1 or YP_001088720.1.
- H2O + 2(alpha-D-Mannosyl-6-phosphate)-D-glycerate => (R)-Glycerate + D-Mannose 6-phosphate in the cytosol. 2-O-alpha-mannosyl-6-phosphate-D-glycerate hydrolase (EC 3.2.1.170), encoded by YP_001089599.1.
- H2O + D-Mannose 6-phosphate => D-Mannose + Phosphate in the cytosol. Mannose 6-phosphate phosphatase, encoded by YP_001089277.1.
- ATP + D-Mannose => ADP + H+ + D-Mannose 6-phosphate in the cytosol. Hexokinase (D-mannose:ATP) (EC 2.7.1.7), no gene assigned.
- D-Mannose 1-phosphate <=> D-Mannose 6-phosphate in the cytosol. Phosphomannomutase (EC 5.4.2.8), encoded by YP_001089293.1.
- H2O + Maltoheptaose => D-Glucose + Maltohexaose in the cytosol. Maltodextrin glucosidase (maltoheptaose) (EC 3.2.1.20), encoded by YP_001087360.1 or YP_001088703.1 or YP_001089585.1.
- H2O + Maltohexaose => D-Glucose + Maltopentaose in the cytosol. Maltodextrin glucosidase (maltohexaose) (EC 3.2.1.20), encoded by YP_001087360.1 or YP_001088703.1 or YP_001089585.1.
- H2O + Maltopentaose => D-Glucose + Maltotetraose in the cytosol. Maltodextrin glucosidase (maltopentaose) (EC 3.2.1.74), encoded by YP_001087360.1 or YP_001088703.1 or YP_001089585.1.
- H2O + Maltotetraose => D-Glucose + Maltotriose in the cytosol. Maltodextrin glucosidase (maltotetraose), encoded by YP_001087360.1 or YP_001088703.1 or YP_001089585.1.
- H2O + Maltotriose => D-Glucose + Maltose in the cytosol. Maltodextrin glucosidase (maltotriose) (EC 3.2.1.20), encoded by YP_001087360.1 or YP_001088703.1 or YP_001089585.1.
- 2-Oxobutanoate + CoA => Formate + Propanoyl-CoA in the cytosol. 2-Oxobutanoate formate lyase (EC 2.3.1.54), encoded by (YP_001087235.1 and YP_001087236.1) or (YP_001087609.1 and YP_001089799.1).
- 2-Oxobutanoate + CoA + Ferredoxin (oxidized form 4:2) <=> CO2 + H+ + Propanoyl-CoA + Ferredoxin (reduced form 4:2) in the cytosol. Pyruvate synthase, encoded by YP_001086584.1 and YP_001086585.1 and YP_001086586.1 and YP_001086587.1.
- 4-Methyl-2-oxopentanoate + CoA + Ferredoxin (oxidized form 4:2) <=> CO2 + H+ + Isovaleryl-CoA + Ferredoxin (reduced form 4:2) in the cytosol. 4-methyl-2-oxopentaoate dehydrogenase (ferredoxin), encoded by YP_001086584.1 and YP_001086585.1 and YP_001086586.1 and YP_001086587.1.
- 3-Methyl-2-oxobutanoate + CoA + Ferredoxin (oxidized form 4:2) <=> CO2 + H+ + Isobutyryl-CoA + Ferredoxin (reduced form 4:2) in the cytosol. 3-methyl-2-oxobutanoate dehydrogenase (ferredoxin), encoded by YP_001086584.1 and YP_001086585.1 and YP_001086586.1 and YP_001086587.1.
- (S)-3-Methyl-2-oxopentanoate + CoA + Ferredoxin (oxidized form 4:2) <=> CO2 + H+ + 2-Methylbutanoyl-CoA + Ferredoxin (reduced form 4:2) in the cytosol. 3-methyl-2-oxopentanoate dehydrogenase (ferredoxin), encoded by YP_001086584.1 and YP_001086585.1 and YP_001086586.1 and YP_001086587.1.
- Succinyl-CoA + 3-Methylbutanoic acid <=> Succinate + Isovaleryl-CoA in the cytosol. 3-oxoacid CoA-transferase (Succinyl-CoA: 3-methylbutanoate), encoded by YP_001088854.1.
- Propanoyl-CoA + Succinate => Propionate (n-C3:0) + Succinyl-CoA in the cytosol. Propanoyl-CoA: succinate CoA-transferase (EC 2.8.3.1), encoded by YP_001088858.1.
- ATP + CoA + Propionate (n-C3:0) => ADP + Phosphate + Propanoyl-CoA in the cytosol. Acetate-CoA ligase (ADP-forming) (EC 6.2.1.13), no gene assigned.
- Phosphate + Propanoyl-CoA => CoA + Propanoyl phosphate in the cytosol. Phosphate acetyltransferase (EC 2.3.1.8), no gene assigned.
- ADP + Propanoyl phosphate <=> ATP + Propionate (n-C3:0) in the cytosol. Propionate kinase (EC 2.7.2.15), encoded by YP_001087667.1.
- 2-Phosphoglycolate + H2O => Glycolate + Phosphate in the cytosol. Phosphoglycolate phosphatase (EC 3.1.3.18), encoded by YP_001086924.1 or YP_001090129.1.
- H2O + Sucrose => D-Fructose + D-Glucose in the cytosol. Sucrose hydrolyzing enzyme (EC 3.2.1.48), encoded by YP_001088311.1 or YP_001089958.1.
- H2O + Alpha,alpha'-Trehalose 6-phosphate => D-Glucose 6-phosphate + D-Glucose in the cytosol. Trehalose-6-phosphate hydrolase (EC 3.2.1.93), encoded by YP_001089605.1.
- H2O + Uridine => D-Ribose + Uracil in the cytosol. Uridine hydrolase (EC 3.2.2.3), encoded by YP_001088185.1.
- D-Xylose <=> D-Xylulose in the cytosol. Xylose isomerase (EC 5.3.1.5), encoded by YP_001089578.1.
- ATP + D-Xylulose => ADP + H+ + D-Xylulose 5-phosphate in the cytosol. Xylulokinase (EC 2.7.1.17), encoded by YP_001089579.1.
- L-Ribulose 5-phosphate <=> D-Xylulose 5-phosphate in the cytosol. L-ribulose-phosphate 4-epimerase (EC 5.1.3.4), encoded by YP_001086508.1 or YP_001088790.1.
- ATP + L-Xylulose => ADP + H+ + L-Xylulose 5-phosphate in the cytosol. L-xylulokinase (EC 2.7.1.53), no gene assigned.
- L-Xylulose 5-phosphate => L-Ribulose 5-phosphate in the cytosol. L-xylulose 5-phosphate 3-epimerase (EC 5.1.3.22), encoded by YP_001088790.1.

Subsystem: Alternate Carbon Metabolism